# De Novo Triacylglycerol Biosynthesis TG(i-22:0/8:0/i-16:0) (PW150681)

Organism: Mus musculus
Category: Metabolic
Propagated by homology from PW042853

## Description
A triglyceride (TG, triacylglycerol, TAG, or triacylglyceride) is an ester derived from glycerol and three fatty acids. Triglycerides are the main constituents of body fat in humans and other animals, as well as vegetable fat. They are also present in the blood to enable the bidirectional transference of adipose fat and blood glucose from the liver, and are a major component of human skin oils. (Wikipedia) De novo biosynthesis of triglycerides is also known as the phosphatidic acid pathway, and it is mainly associated with the liver and adipose tissue. All membrane-localized enzymes are coloured dark green in the image. First, dihydroxyacetone phosphate (or glycerone phosphate) from glycolysis is used by the cytosolic enzyme glycerol-3-phosphate dehydrogenase [NAD(+)] to synthesize sn-glycerol 3-phosphate. Second, the mitochondrial outer membrane enzyme glycerol-3-phosphate acyltransferase esterifies an acyl-group to the sn-1 position of sn-glycerol 3-phosphate to form 1-acyl-sn-glycerol 3-phosphate (lysophosphatidic acid or LPA). The next three steps are localized to the endoplasmic reticulum membrane. The enzyme 1-acyl-sn-glycerol-3-phosphate acyltransferase converts LPA into phosphatidic acid (1,2-diacyl-sn-glycerol 3-phosphate) by esterifying an acyl-group to the sn-2 position of the glycerol backbone. Next, magnesium-dependent phosphatidate phosphatase catalyzes the conversion of phosphatidic acid into diacylglycerol. Last, the enzyme diacylglycerol O-acyltransferase synthesizes triacylglycerol from diacylglycerol and a fatty acyl-CoA.

## Proteins
Glycerol-3-phosphate dehydrogenase [NAD(+)], cytoplasmic (Gpd1, P13707)

## Metabolites
Coenzyme A; DG(i-22:0/8:0/0:0); Dihydroxyacetone phosphate; Glycerol 3-phosphate; Hydrogen Ion; Isodocosanoyl-CoA; Isohexadecanoyl-CoA; LysoPA(i-22:0/0:0); NAD; NADH; Octanoyl-CoA; PA(i-22:0/8:0); Phosphate; TG(i-22:0/8:0/i-16:0); Water

## Reactions among these elements
1. Dihydroxyacetone phosphate + NADH => Glycerol 3-phosphate + NAD; catalyst: Glycerol-3-phosphate dehydrogenase [NAD(+)], cytoplasmic (Gpd1)
2. Isodocosanoyl-CoA + Glycerol 3-phosphate => Coenzyme A + LysoPA(i-22:0/0:0); catalyst: Glycerol-3-phosphate acyltransferase (Gpam)
3. LysoPA(i-22:0/0:0) + Octanoyl-CoA => Coenzyme A + PA(i-22:0/8:0); catalyst: 1-Acyl-sn-glycerol-3-phosphate acyltransferase
4. PA(i-22:0/8:0) + Water => DG(i-22:0/8:0/0:0) + Phosphate; catalyst: Phosphatidate phosphatase
5. DG(i-22:0/8:0/0:0) + Isohexadecanoyl-CoA => TG(i-22:0/8:0/i-16:0) + Coenzyme A; catalyst: Diacylglycerol O-acyltransferase